KBase model GCF_000227705.2: Nicotinate and nicotinamide metabolism
Organism: Thermobacillus composti KWC4
12 reactions and 10 genes.
The model file names no subsystems; reactions are grouped by the subsystem or pathway that their identifiers have in BiGG, VMH, KEGG or MetaCyc, so a group may be only a fragment of its pathway.

1. Nicotinamide ribonucleotide phosphohydrolase, EC 3.1.3.5
   H2O + Nicotinamide ribonucleotide → Phosphate + N-Ribosylnicotinamide  (cytosol)
   Genes: THECO_RS17370

2. N-Ribosylnicotinamide:orthophosphate ribosyltransferase, EC 2.4.2.1
   Phosphate + N-Ribosylnicotinamide ⇌ H+ + Nicotinamide + Ribose 1-phosphate  (cytosol)
   Genes: THECO_RS09440

3. Nicotinamide amidohydrolase, EC 3.5.1.19, 3.5.1.4
   H2O + Nicotinamide → NH3 + Niacin  (cytosol)
   Genes: THECO_RS11645

4. Nicotinate D-ribonucleoside:orthophosphate ribosyltransferase, EC 2.4.2.1
   Phosphate + Nicotinate D-ribonucleoside ⇌ H+ + Niacin + Ribose 1-phosphate  (cytosol)
   Genes: THECO_RS09440

5. Nicotinate D-ribonucleotide:diphosphate phosphoribosyltransferase, EC 2.4.2.11
   PPi + Nicotinate ribonucleotide ⇌ PRPP + Niacin  (cytosol)
   Genes: THECO_RS11640

6. Nicotinate-nucleotide:pyrophosphate phosphoribosyltransferase (carboxylating), EC 2.4.2.19
   H+ + PRPP + Quinolinate → CO2 + PPi + Nicotinate ribonucleotide  (cytosol)
   Genes: THECO_RS17885

7. Nicotinate D-ribonucleotide phosphohydrolase, EC 3.1.3.5
   H2O + Nicotinate ribonucleotide → Phosphate + Nicotinate D-ribonucleoside  (cytosol)
   Genes: THECO_RS17370

8. ATP:nicotinamide-nucleotide adenylyltransferase, EC 2.7.7.1, 2.7.7.18
   ATP + Nicotinate ribonucleotide ⇌ PPi + Deamido-NAD  (cytosol)
   Genes: THECO_RS11820

9. deamido-NAD+:ammonia ligase (AMP-forming), EC 6.3.1.5, 6.3.5.1
   ATP + NH3 + Deamido-NAD → NAD + PPi + AMP + 2 H+  (cytosol)
   Genes: THECO_RS14490

10. ATP:NAD+ 2'-phosphotransferase, EC 2.7.1.23
   ATP + NAD ⇌ NADP + ADP + H+  (cytosol)
   Genes: THECO_RS02785

11. L-aspartate:oxygen oxidoreductase, EC 1.4.3.16
   O2 + L-Aspartate → H2O2 + H+ + Iminoaspartate  (cytosol)
   Genes: THECO_RS17890

12. glycerone phosphate:iminosuccinate alkyltransferase (cyclizing), EC 2.5.1.72
   Glycerone-phosphate + Iminoaspartate → 2 H2O + Phosphate + Quinolinate  (cytosol)
   Genes: THECO_RS17895

Genes: THECO_RS17895, THECO_RS17370, THECO_RS17885, THECO_RS11645, THECO_RS11820, THECO_RS09440, THECO_RS11640, THECO_RS02785, THECO_RS17890, THECO_RS14490